# Microbial metabolism in diverse environments - Agathobacter rectalis ATCC 33656
KEGG pathway ere01120
Organism: Agathobacter rectalis ATCC 33656 (Prokaryotes > Bacteria > Clostridia > Agathobacter)
Derived from the reference map by orthology, which does not show that the pathway is active here.
Class: Pathway map

[Pentose phosphate pathway, non-oxidative phase, fructose-6P => ribose-5P (module M00007, complete in this genome)]
1. D-Fructose 6-phosphate + D-Glyceraldehyde 3-phosphate <=> D-Erythrose 4-phosphate + D-Xylulose 5-phosphate (R01067, EC 2.2.1.1). Catalysed by transketolase: EUBREC_0331, EUBREC_0332, EUBREC_2459, EUBREC_2460.
2. D-Erythrose 4-phosphate + D-Fructose 6-phosphate <=> Sedoheptulose 7-phosphate + D-Glyceraldehyde 3-phosphate. Sedoheptulose 7-phosphate + D-Glyceraldehyde 3-phosphate <=> D-Erythrose 4-phosphate + D-Fructose 6-phosphate (R08575, EC 2.2.1.2). Catalysed by transaldolase: EUBREC_2461.
3. Sedoheptulose 7-phosphate + D-Glyceraldehyde 3-phosphate <=> D-Ribose 5-phosphate + D-Xylulose 5-phosphate (R01641, EC 2.2.1.1). Catalysed by transketolase: EUBREC_0331, EUBREC_0332, EUBREC_2459, EUBREC_2460.
4. D-Xylulose 5-phosphate <=> D-Ribulose 5-phosphate. D-Ribulose 5-phosphate <=> D-Xylulose 5-phosphate (R01529, EC 5.1.3.1). Catalysed by ribulose-phosphate 3-epimerase: EUBREC_2337.
5. D-Ribulose 5-phosphate <=> D-Ribose 5-phosphate. D-Ribose 5-phosphate <=> D-Ribulose 5-phosphate (R01056, EC 5.3.1.6). Catalysed by ribose 5-phosphate isomerase B: EUBREC_1432.

[Phosphate acetyltransferase-acetate kinase pathway, acetyl-CoA => acetate (module M00579, complete in this genome)]
1. Acetyl-CoA <=> Acetyl phosphate. Acetyl-CoA + Orthophosphate <=> CoA + Acetyl phosphate (R00230, EC 2.3.1.8). Catalysed by phosphate acetyltransferase: EUBREC_1443.
2. Acetyl phosphate <=> Acetate. ATP + Acetate <=> ADP + Acetyl phosphate (R00315, EC 2.7.2.1). Catalysed by acetate kinase: EUBREC_1494.

[Reductive pentose phosphate cycle (Calvin cycle) (module M00165, partly present)]
1. CO2 + D-Ribulose 1,5-bisphosphate <=> 3-Phospho-D-glycerate. Reaction R00024. No gene is listed for this step.
2. 3-Phospho-D-glycerate <=> 3-Phospho-D-glyceroyl phosphate. ATP + 3-Phospho-D-glycerate <=> ADP + 3-Phospho-D-glyceroyl phosphate (R01512, EC 2.7.2.3). Catalysed by phosphoglycerate kinase: EUBREC_1523.
3. 3-Phospho-D-glyceroyl phosphate <=> D-Glyceraldehyde 3-phosphate. D-Glyceraldehyde 3-phosphate + Orthophosphate + NAD+ <=> 3-Phospho-D-glyceroyl phosphate + NADH + H+ (R01061, EC 1.2.1.12). Catalysed by glyceraldehyde 3-phosphate dehydrogenase (phosphorylating): EUBREC_1522.
4. D-Glyceraldehyde 3-phosphate <=> Glycerone phosphate (R01015, EC 5.3.1.1). Catalysed by triosephosphate isomerase (TIM): EUBREC_1524.
5. D-Glyceraldehyde 3-phosphate + Glycerone phosphate <=> D-Fructose 1,6-bisphosphate. D-Fructose 1,6-bisphosphate <=> Glycerone phosphate + D-Glyceraldehyde 3-phosphate (R01068, EC 4.1.2.13). Catalysed by fructose-bisphosphate aldolase, class II: EUBREC_0700.
6. D-Fructose 1,6-bisphosphate <=> D-Fructose 6-phosphate. D-Fructose 1,6-bisphosphate + H2O <=> D-Fructose 6-phosphate + Orthophosphate (R00762, EC 3.1.3.11). Catalysed by fructose-1,6-bisphosphatase III: EUBREC_0921, EUBREC_1460.
7. D-Fructose 6-phosphate + D-Glyceraldehyde 3-phosphate <=> D-Erythrose 4-phosphate + D-Xylulose 5-phosphate. Reaction R01067 (EUBREC_0331, EUBREC_0332, EUBREC_2459, EUBREC_2460), as in step 1 of module M00007.
8. D-Erythrose 4-phosphate + Glycerone phosphate <=> Sedoheptulose 1,7-bisphosphate. Sedoheptulose 1,7-bisphosphate <=> Glycerone phosphate + D-Erythrose 4-phosphate (R01829, EC 4.1.2.13). Catalysed by fructose-bisphosphate aldolase, class II: EUBREC_0700.
9. From the product of step 7: D-Erythrose 4-phosphate + D-Fructose 6-phosphate <=> Sedoheptulose 7-phosphate + D-Glyceraldehyde 3-phosphate. Reaction R08575 (EUBREC_2461), as in step 2 of module M00007.
10. From the product of step 8: Sedoheptulose 1,7-bisphosphate <=> Sedoheptulose 7-phosphate. Reaction R01845. No gene is listed for this step.
11. Sedoheptulose 7-phosphate + D-Glyceraldehyde 3-phosphate <=> D-Ribose 5-phosphate + D-Xylulose 5-phosphate. Reaction R01641 (EUBREC_0331, EUBREC_0332, EUBREC_2459, EUBREC_2460), as in step 3 of module M00007.
12. D-Ribose 5-phosphate <=> D-Ribulose 5-phosphate. Reaction R01056 (EUBREC_1432), as in step 5 of module M00007.
13. From the product of step 11: D-Xylulose 5-phosphate <=> D-Ribulose 5-phosphate. Reaction R01529 (EUBREC_2337), as in step 4 of module M00007.
14. D-Ribulose 5-phosphate <=> D-Ribulose 1,5-bisphosphate. Reaction R01523. No gene is listed for this step.

[Pentose phosphate pathway (Pentose phosphate cycle) (module M00004, partly present)]
1. beta-D-Glucose 6-phosphate <=> D-Glucono-1,5-lactone 6-phosphate. Reaction R02736 or R10907. No gene is listed for this step.
2. D-Glucono-1,5-lactone 6-phosphate <=> 6-Phospho-D-gluconate. Reaction R02035. No gene is listed for this step.
3. 6-Phospho-D-gluconate <=> D-Ribulose 5-phosphate. Reaction R01528 or R10221. No gene is listed for this step.
4. D-Ribulose 5-phosphate <=> D-Xylulose 5-phosphate. Reaction R01529 (EUBREC_2337), as in step 4 of module M00007.
5. From the product of step 3: D-Ribulose 5-phosphate <=> D-Ribose 5-phosphate. Reaction R01056 (EUBREC_1432), as in step 5 of module M00007.
6. D-Ribose 5-phosphate + D-Xylulose 5-phosphate <=> Sedoheptulose 7-phosphate + D-Glyceraldehyde 3-phosphate. Reaction R01641 (EUBREC_0331, EUBREC_0332, EUBREC_2459, EUBREC_2460), as in step 3 of module M00007.
7. Sedoheptulose 7-phosphate + D-Glyceraldehyde 3-phosphate <=> D-Erythrose 4-phosphate + D-Fructose 6-phosphate. Reaction R08575 (EUBREC_2461), as in step 2 of module M00007.
8. D-Erythrose 4-phosphate + D-Xylulose 5-phosphate <=> D-Fructose 6-phosphate + D-Glyceraldehyde 3-phosphate. Reaction R01067 (EUBREC_0331, EUBREC_0332, EUBREC_2459, EUBREC_2460), as in step 1 of module M00007.
9. D-Fructose 6-phosphate <=> alpha-D-Glucose 6-phosphate. alpha-D-Glucose 6-phosphate <=> D-Fructose 6-phosphate (R13199, EC 5.3.1.9). Catalysed by glucose-6-phosphate isomerase: EUBREC_0228.
10. alpha-D-Glucose 6-phosphate <=> beta-D-Glucose 6-phosphate (R02739, EC 5.3.1.9). Catalysed by glucose-6-phosphate isomerase: EUBREC_0228.

[Further reactions]
  Fumarate <=> (S)-Malate. (S)-Malate <=> Fumarate + H2O (R01082, EC 4.2.1.2). Catalysed by fumarate hydratase subunit alpha: EUBREC_0007; fumarate hydratase subunit beta: EUBREC_0009.
  Acetoacetyl-CoA <=> Acetyl-CoA. 2 Acetyl-CoA <=> CoA + Acetoacetyl-CoA (R00238, EC 2.3.1.9). Catalysed by acetyl-CoA C-acetyltransferase: EUBREC_0733.
  4-Hydroxy-2-oxopentanoate <=> Pyruvate + Acetaldehyde. Acetaldehyde + Pyruvate <=> 4-Hydroxy-2-oxopentanoate (R00750, EC 4.1.3.39). Catalysed by 4-hydroxy 2-oxovalerate aldolase: EUBREC_1320.
  Acetyl-CoA <=> Pyruvate. 2 Reduced ferredoxin + Acetyl-CoA + CO2 + 2 H+ <=> 2 Oxidized ferredoxin + Pyruvate + CoA (R01196, EC 1.2.7.1). Catalysed by pyruvate-ferredoxin/flavodoxin oxidoreductase: EUBREC_1472.
  Acetyl-CoA <=> Pyruvate. Pyruvate + CoA + Oxidized flavodoxin <=> Acetyl-CoA + CO2 + Reduced flavodoxin (R10866, EC 1.2.8.1). Catalysed by pyruvate-ferredoxin/flavodoxin oxidoreductase: EUBREC_1472.
  Pyruvate <=> Phosphoenolpyruvate. ATP + Pyruvate + Orthophosphate <=> AMP + Phosphoenolpyruvate + Diphosphate (R00206, EC 2.7.9.1). Catalysed by pyruvate, orthophosphate dikinase: EUBREC_1857.
  2-Oxoglutarate <=> Isocitrate. Isocitrate + NADP+ <=> 2-Oxoglutarate + CO2 + NADPH + H+ (R00267, EC 1.1.1.42). Catalysed by isocitrate dehydrogenase: EUBREC_1968.
  Isocitrate <=> cis-Aconitate. Isocitrate <=> cis-Aconitate + H2O (R01900, EC 4.2.1.3). Catalysed by aconitate hydratase: EUBREC_0024.
  cis-Aconitate <=> Citrate. Citrate <=> cis-Aconitate + H2O (R01325, EC 4.2.1.3). Catalysed by aconitate hydratase: EUBREC_0024.
  Oxaloacetate + Acetyl-CoA <=> Citrate. Citrate + CoA <=> Acetyl-CoA + H2O + Oxaloacetate (R00351, EC 2.3.3.1, 2.3.3.3, 2.3.3.5). Catalysed by citrate synthase: EUBREC_1175, EUBREC_3489; citrate (Re)-synthase: EUBREC_1970.
  Isocitrate <=> Oxalosuccinate. Isocitrate + NADP+ <=> Oxalosuccinate + NADPH + H+ (R01899, EC 1.1.1.42). Catalysed by isocitrate dehydrogenase: EUBREC_1968.
  Oxalosuccinate <=> 2-Oxoglutarate. Oxalosuccinate <=> 2-Oxoglutarate + CO2 (R00268, EC 1.1.1.42). Catalysed by isocitrate dehydrogenase: EUBREC_1968.
  2-Oxoglutarate <=> L-Glutamate. L-Glutamate + NADP+ + H2O <=> 2-Oxoglutarate + Ammonia + NADPH + H+ (R00248, EC 1.4.1.13, 1.4.1.4). Catalysed by glutamate dehydrogenase (NADP+): EUBREC_3138; glutamate synthase (NADPH) large chain: EUBREC_2274; glutamate synthase (NADPH) small chain: EUBREC_1829, EUBREC_2273.
  Glycine <=> L-Serine. 5,10-Methylenetetrahydrofolate + Glycine + H2O <=> Tetrahydrofolate + L-Serine (R00945, EC 2.1.2.1). Catalysed by glycine hydroxymethyltransferase: EUBREC_1119.
  D-Glycerate <=> 2-Phospho-D-glycerate. D-Glycerate + ATP <=> 2-Phospho-D-glycerate + ADP (R08572, EC 2.7.1.165). Catalysed by glycerate 2-kinase: EUBREC_0522.
  2-Phospho-D-glycerate <=> Phosphoenolpyruvate. 2-Phospho-D-glycerate <=> Phosphoenolpyruvate + H2O (R00658, EC 4.2.1.11). Catalysed by enolase 1/2/3: EUBREC_2823.
  (3S)-3-Hydroxyadipyl-CoA <=> 3-Oxoadipyl-CoA. (3S)-3-Hydroxyadipyl-CoA + NAD+ <=> 3-Oxoadipyl-CoA + NADH + H+ (R06941, EC 1.1.1.157). Catalysed by 3-hydroxybutyryl-CoA dehydrogenase: EUBREC_0734.
  Formate + Tetrahydrofolate <=> 10-Formyltetrahydrofolate. Tetrahydrofolate + Formate + ATP <=> ADP + Orthophosphate + 10-Formyltetrahydrofolate (R00943, EC 6.3.4.3). Catalysed by formate--tetrahydrofolate ligase: EUBREC_1958.
  10-Formyltetrahydrofolate <=> 5,10-Methenyltetrahydrofolate. 5,10-Methenyltetrahydrofolate + H2O <=> 10-Formyltetrahydrofolate + H+ (R01655, EC 3.5.4.9). Catalysed by methylenetetrahydrofolate dehydrogenase (NADP+) / methenyltetrahydrofolate cyclohydrolase: EUBREC_1957.
  5,10-Methenyltetrahydrofolate <=> 5,10-Methylenetetrahydrofolate. 5,10-Methylenetetrahydrofolate + NADP+ <=> 5,10-Methenyltetrahydrofolate + NADPH (R01220, EC 1.5.1.5). Catalysed by methylenetetrahydrofolate dehydrogenase (NADP+) / methenyltetrahydrofolate cyclohydrolase: EUBREC_1957.
  5,10-Methylenetetrahydrofolate <=> 5-Methyltetrahydrofolate. 5-Methyltetrahydrofolate + NAD+ <=> 5,10-Methylenetetrahydrofolate + NADH + H+ (R07168, EC 1.5.1.54). Catalysed by methylenetetrahydrofolate reductase (NADH): EUBREC_2200.
  L-Aspartate <=> 4-Phospho-L-aspartate. ATP + L-Aspartate <=> ADP + 4-Phospho-L-aspartate (R00480, EC 2.7.2.4). Catalysed by aspartate kinase: EUBREC_2796.
  4-Phospho-L-aspartate <=> L-Aspartate 4-semialdehyde. L-Aspartate 4-semialdehyde + Orthophosphate + NADP+ <=> 4-Phospho-L-aspartate + NADPH + H+ (R02291, EC 1.2.1.11). Catalysed by aspartate-semialdehyde dehydrogenase: EUBREC_2152.
  L-Ribulose 5-phosphate <=> D-Xylulose 5-phosphate (R05850, EC 5.1.3.4). Catalysed by L-ribulose-5-phosphate 4-epimerase: EUBREC_0669.
  D-Fructose 6-phosphate <=> D-Fructose 1,6-bisphosphate. ATP + D-Fructose 6-phosphate <=> ADP + D-Fructose 1,6-bisphosphate (R00756, EC 2.7.1.11). Catalysed by 6-phosphofructokinase 1: EUBREC_1058; ATP-dependent phosphofructokinase / diphosphate-dependent phosphofructokinase: EUBREC_0327, EUBREC_2314.
  Oxaloacetate <=> Phosphoenolpyruvate. ATP + Oxaloacetate <=> ADP + Phosphoenolpyruvate + CO2 (R00341, EC 4.1.1.49). Catalysed by phosphoenolpyruvate carboxykinase (ATP): EUBREC_2002.
  Sulfate <=> Adenylyl sulfate. ATP + Sulfate <=> Diphosphate + Adenylyl sulfate (R00529, EC 2.7.7.4). Catalysed by sulfate adenylyltransferase subunit 1: EUBREC_2469; sulfate adenylyltransferase subunit 2: EUBREC_2470.
  Sulfite <=> Hydrogen sulfide. Hydrogen sulfide + 3 NADP+ + 3 H2O <=> Sulfite + 3 NADPH + 3 H+ (R00858, EC 1.8.1.2). Catalysed by anaerobic sulfite reductase subunit C: EUBREC_0895.
  Adenylyl sulfate <=> Sulfite. AMP + Sulfite + FAD <=> Adenylyl sulfate + FADH2 (R08553, EC 1.8.99.2). Catalysed by adenylylsulfate reductase, subunit A: EUBREC_2472; adenylylsulfate reductase, subunit B: EUBREC_2471.
  Ethylene glycol <=> Glycolaldehyde. Ethylene glycol + NAD+ <=> Glycolaldehyde + NADH + H+ (R01781, EC 1.1.1.77). Catalysed by lactaldehyde reductase: EUBREC_1091.
  Pyruvate <=> Phosphoenolpyruvate. ATP + Pyruvate <=> ADP + Phosphoenolpyruvate (R00200, EC 2.7.1.40). Catalysed by pyruvate kinase: EUBREC_3176.
  Pyruvate <=> Acetyl-CoA. Acetyl-CoA + Formate <=> CoA + Pyruvate (R00212, EC 2.3.1.54). Catalysed by formate C-acetyltransferase: EUBREC_0469.
  (S)-3-Hydroxybutanoyl-CoA <=> Acetoacetyl-CoA. (S)-3-Hydroxybutanoyl-CoA + NADP+ <=> Acetoacetyl-CoA + NADPH + H+ (R01976, EC 1.1.1.157). Catalysed by 3-hydroxybutyryl-CoA dehydrogenase: EUBREC_0734.
  L-Glutamate <=> L-Glutamine. 2 L-Glutamate + NADP+ <=> L-Glutamine + 2-Oxoglutarate + NADPH + H+ (R00114, EC 1.4.1.13). Catalysed by glutamate synthase (NADPH) large chain: EUBREC_2274; glutamate synthase (NADPH) small chain: EUBREC_1829, EUBREC_2273.
  L-Glutamate <=> L-Glutamyl-tRNA(Glu). tRNA(Glu) + L-Glutamate + ATP <=> L-Glutamyl-tRNA(Glu) + Diphosphate + AMP (R05578, EC 6.1.1.17). Catalysed by glutamyl-tRNA synthetase: EUBREC_1822.
  Porphobilinogen <=> Hydroxymethylbilane. 4 Porphobilinogen + H2O <=> Hydroxymethylbilane + 4 Ammonia (R00084, EC 2.5.1.61). Catalysed by hydroxymethylbilane synthase: EUBREC_0903.
  Hydroxymethylbilane <=> Uroporphyrinogen III. Hydroxymethylbilane <=> Uroporphyrinogen III + H2O (R03165, EC 4.2.1.75). Catalysed by uroporphyrinogen III methyltransferase / synthase: EUBREC_0904.
  Uroporphyrinogen III <=> Precorrin 2. 2 S-Adenosyl-L-methionine + Uroporphyrinogen III <=> 2 S-Adenosyl-L-homocysteine + Precorrin 2 (R03194, EC 2.1.1.107). Catalysed by uroporphyrinogen III methyltransferase / synthase: EUBREC_0904.
  3-Phospho-D-glycerate <=> 3-Phosphonooxypyruvate. 3-Phospho-D-glycerate + NAD+ <=> 3-Phosphonooxypyruvate + NADH + H+ (R01513, EC 1.1.1.95). Catalysed by D-3-phosphoglycerate dehydrogenase / 2-oxoglutarate reductase: EUBREC_1207, EUBREC_1874.
  Glycerone phosphate <=> Methylglyoxal. Glycerone phosphate <=> Methylglyoxal + Orthophosphate (R01016, EC 4.2.3.3). Catalysed by methylglyoxal synthase: EUBREC_1738.
  D-Fructose 6-phosphate <=> D-Fructose 1,6-bisphosphate. Diphosphate + D-Fructose 6-phosphate <=> Orthophosphate + D-Fructose 1,6-bisphosphate (R00764, EC 2.7.1.90). Catalysed by ATP-dependent phosphofructokinase / diphosphate-dependent phosphofructokinase: EUBREC_0327, EUBREC_2314.
  D-Ribose 5-phosphate <=> 5-Phospho-alpha-D-ribose 1-diphosphate. ATP + D-Ribose 5-phosphate <=> AMP + 5-Phospho-alpha-D-ribose 1-diphosphate (R01049, EC 2.7.6.1). Catalysed by ribose-phosphate pyrophosphokinase: EUBREC_0447.
  Glutaconyl-1-CoA <=> Crotonoyl-CoA. Glutaconyl-1-CoA <=> Crotonoyl-CoA + CO2 (R03028, EC 1.3.8.6, 7.2.4.5). Catalysed by carboxybiotin decarboxylase: EUBREC_1629; glutaconyl-CoA/methylmalonyl-CoA decarboxylase subunit gamma: EUBREC_1628; glutaconyl-CoA/methylmalonyl-CoA decarboxylase subunit delta: EUBREC_1627.
  L-Serine <=> O-Acetyl-L-serine. L-Serine + Acetyl-CoA <=> O-Acetyl-L-serine + CoA (R00586, EC 2.3.1.30). Catalysed by serine O-acetyltransferase: EUBREC_1577, EUBREC_2657.
  Hydrogen sulfide + O-Acetyl-L-serine <=> Acetate + L-Cysteine. O-Acetyl-L-serine + Hydrogen sulfide <=> L-Cysteine + Acetate (R00897, EC 2.5.1.47). Catalysed by cysteine synthase: EUBREC_0318, EUBREC_2477.
  L-Serine <=> 5,10-Methylenetetrahydromethanopterin. L-Serine + 5,6,7,8-Tetrahydromethanopterin <=> 5,10-Methylenetetrahydromethanopterin + Glycine + H2O (R09099, EC 2.1.2.1). Catalysed by glycine hydroxymethyltransferase: EUBREC_1119.
  2-Phospho-D-glycerate <=> 3-Phospho-D-glycerate (R01518, EC 5.4.2.11, 5.4.2.12). Catalysed by 2,3-bisphosphoglycerate-dependent phosphoglycerate mutase: EUBREC_0649; 2,3-bisphosphoglycerate-independent phosphoglycerate mutase: EUBREC_1525.
  alpha-D-Glucose 6-phosphate <=> beta-D-Fructose 6-phosphate (R02740, EC 5.3.1.9). Catalysed by glucose-6-phosphate isomerase: EUBREC_0228.
  L-Aspartate 4-semialdehyde <=> (2S,4S)-4-Hydroxy-2,3,4,5-tetrahydrodipicolinate. L-Aspartate 4-semialdehyde + Pyruvate <=> (2S,4S)-4-Hydroxy-2,3,4,5-tetrahydrodipicolinate + H2O (R10147, EC 4.3.3.7). Catalysed by 4-hydroxy-tetrahydrodipicolinate synthase: EUBREC_1206, EUBREC_1479, EUBREC_2535.
  Ammonia <=> L-Glutamine. ATP + L-Glutamate + Ammonia <=> ADP + Orthophosphate + L-Glutamine (R00253, EC 6.3.1.2). Catalysed by glutamine synthetase: EUBREC_0701, EUBREC_2543.
  3'-Phosphoadenylyl sulfate <=> Adenylyl sulfate. 3'-Phosphoadenylyl sulfate + H2O <=> Adenylyl sulfate + Orthophosphate (R00508, EC 3.1.3.7). Catalysed by bifunctional oligoribonuclease and PAP phosphatase NrnA: EUBREC_1941.
  Hydrogen sulfide <=> Sulfite. Sulfite + 3 NADH + 3 H+ <=> Hydrogen sulfide + 3 NAD+ + 3 H2O (R10146). Catalysed by anaerobic sulfite reductase subunit C: EUBREC_0895.
  Thiosulfate <=> Sulfite. Thiosulfate + Cyanide ion <=> Sulfite + Thiocyanate (R01931, EC 2.8.1.1). Catalysed by thiosulfate sulfurtransferase: EUBREC_0908; thiosulfate sulfurtransferase: EUBREC_1220.
  Carbamoyl phosphate <=> Ammonia + CO2. ATP + Ammonia + HCO3- <=> ADP + Carbamoyl phosphate + H2O (R00150, EC 2.7.2.2). Catalysed by carbamate kinase: EUBREC_2604.
  O-Phospho-L-serine <=> L-Serine. O-Phospho-L-serine + H2O <=> L-Serine + Orthophosphate (R00582, EC 3.1.3.3). Catalysed by phosphoserine / homoserine phosphotransferase: EUBREC_2971.
  D-Fructose 1-phosphate <=> Glycerone phosphate. D-Fructose 1-phosphate <=> Glycerone phosphate + D-Glyceraldehyde (R02568, EC 4.1.2.13). Catalysed by fructose-bisphosphate aldolase, class II: EUBREC_0700.
  alpha-D-Glucose <=> beta-D-Glucose (R01602, EC 5.1.3.3). Catalysed by aldose 1-epimerase: EUBREC_0351.
  beta-D-Glucose <=> beta-D-Glucose 6-phosphate. ATP + beta-D-Glucose <=> ADP + beta-D-Glucose 6-phosphate (R01600, EC 2.7.1.2). Catalysed by glucokinase: EUBREC_2932.
  alpha-D-Glucose <=> alpha-D-Glucose 6-phosphate. ATP + alpha-D-Glucose <=> ADP + alpha-D-Glucose 6-phosphate (R01786, EC 2.7.1.2). Catalysed by glucokinase: EUBREC_2932.
  D-Glucose 1-phosphate <=> alpha-D-Glucose 6-phosphate (R00959, EC 5.4.2.2). Catalysed by phosphoglucomutase: EUBREC_2615.
  Butanoyl-CoA <=> Crotonoyl-CoA. Butanoyl-CoA + FAD <=> FADH2 + Crotonoyl-CoA (R01175, EC 1.3.8.1). Catalysed by butyryl-CoA dehydrogenase: EUBREC_0735.
  Benzoyl phosphate <=> Benzoate. Benzoyl phosphate + H2O <=> Benzoate + Orthophosphate (R01421, EC 3.6.1.7). Catalysed by acylphosphatase: EUBREC_0200.
  L-Homoserine <=> O-Phospho-L-homoserine. ATP + L-Homoserine <=> ADP + O-Phospho-L-homoserine (R01771, EC 2.7.1.39). Catalysed by phosphoserine / homoserine phosphotransferase: EUBREC_2971.
  O-Phospho-L-homoserine <=> L-Threonine. O-Phospho-L-homoserine + H2O <=> L-Threonine + Orthophosphate (R01466, EC 4.2.3.1). Catalysed by threonine synthase: EUBREC_1992.
  L-Threonine <=> Glycine. L-Threonine <=> Glycine + Acetaldehyde (R00751, EC 4.1.2.48). Catalysed by threonine aldolase: EUBREC_2364.
  L-Homoserine <=> L-Aspartate 4-semialdehyde. L-Homoserine + NAD+ <=> L-Aspartate 4-semialdehyde + NADH + H+ (R01773, EC 1.1.1.3). Catalysed by homoserine dehydrogenase: EUBREC_0724.
  L-Homoserine <=> L-Aspartate 4-semialdehyde. L-Homoserine + NADP+ <=> L-Aspartate 4-semialdehyde + NADPH + H+ (R01775, EC 1.1.1.3). Catalysed by homoserine dehydrogenase: EUBREC_0724.
  L-Homoserine <=> O-Succinyl-L-homoserine. Succinyl-CoA + L-Homoserine <=> CoA + O-Succinyl-L-homoserine (R01777, EC 2.3.1.46). Catalysed by homoserine O-succinyltransferase/O-acetyltransferase: EUBREC_2217.
  (S)-Lactate <=> Pyruvate. (S)-Lactate + NAD+ <=> Pyruvate + NADH + H+ (R00703, EC 1.1.1.27). Catalysed by L-lactate dehydrogenase: EUBREC_2331.
  (4R,7R)-4-Isopropenyl-7-methyl-2-oxo-oxepanone <=> (3R)-6-Hydroxy-3-isopropenyl-heptanoate. (4R,7R)-4-Isopropenyl-7-methyl-2-oxo-oxepanone + H2O <=> (3R)-6-Hydroxy-3-isopropenyl-heptanoate (R06390, EC 3.1.1.83). Catalysed by epsilon-lactone hydrolase: EUBREC_2418.
  epsilon-Caprolactone <=> 6-Hydroxyhexanoic acid. epsilon-Caprolactone + H2O <=> 6-Hydroxyhexanoic acid (R03751, EC 3.1.1.83). Catalysed by epsilon-lactone hydrolase: EUBREC_2418.
  LL-2,6-Diaminoheptanedioate <=> meso-2,6-Diaminoheptanedioate (R02735, EC 5.1.1.7). Catalysed by diaminopimelate epimerase: EUBREC_1477.
  meso-2,6-Diaminoheptanedioate <=> L-Lysine. meso-2,6-Diaminoheptanedioate <=> L-Lysine + CO2 (R00451, EC 4.1.1.20). Catalysed by diaminopimelate decarboxylase: EUBREC_1457.
  D-Fructose <=> D-Fructose 1-phosphate. Protein N(pi)-phospho-L-histidine + D-Fructose <=> Protein histidine + D-Fructose 1-phosphate (R03232, EC 2.7.1.202). Catalysed by fructose PTS system EIIBC or EIIC component: EUBREC_0019.
  2-Carboxy-2,5-dihydro-5-oxofuran-2-acetate <=> 2-Oxo-2,3-dihydrofuran-5-acetate. 2-Carboxy-2,5-dihydro-5-oxofuran-2-acetate <=> 2-Oxo-2,3-dihydrofuran-5-acetate + CO2 (R03470, EC 4.1.1.44). Catalysed by 4-carboxymuconolactone decarboxylase: EUBREC_1138, EUBREC_3463.
  D-Allose 6-phosphate <=> D-Allulose 6-phosphate (R09030, EC 5.3.1.6). Catalysed by ribose 5-phosphate isomerase B: EUBREC_1432.
  O-Phospho-L-serine <=> 3-Phosphonooxypyruvate. O-Phospho-L-serine + 2-Oxoglutarate <=> 3-Phosphonooxypyruvate + L-Glutamate (R04173, EC 2.6.1.52). Catalysed by phosphoserine aminotransferase: EUBREC_1875.
  2,3,4,5-Tetrahydrodipicolinate <=> (2S,4S)-4-Hydroxy-2,3,4,5-tetrahydrodipicolinate. 2,3,4,5-Tetrahydrodipicolinate + NAD+ + H2O <=> (2S,4S)-4-Hydroxy-2,3,4,5-tetrahydrodipicolinate + NADH + H+ (R04198, EC 1.17.1.8). Catalysed by 4-hydroxy-tetrahydrodipicolinate reductase: EUBREC_2534.
  2,3,4,5-Tetrahydrodipicolinate <=> (2S,4S)-4-Hydroxy-2,3,4,5-tetrahydrodipicolinate. 2,3,4,5-Tetrahydrodipicolinate + NADP+ + H2O <=> (2S,4S)-4-Hydroxy-2,3,4,5-tetrahydrodipicolinate + NADPH + H+ (R04199, EC 1.17.1.8). Catalysed by 4-hydroxy-tetrahydrodipicolinate reductase: EUBREC_2534.
  N-Succinyl-LL-2,6-diaminoheptanedioate <=> N-Succinyl-2-L-amino-6-oxoheptanedioate. N-Succinyl-LL-2,6-diaminoheptanedioate + 2-Oxoglutarate <=> N-Succinyl-2-L-amino-6-oxoheptanedioate + L-Glutamate (R04475, EC 2.6.1.17). Catalysed by acetylornithine/N-succinyldiaminopimelate aminotransferase: EUBREC_0097, EUBREC_1611.
  (4S,7R)-4-Isopropenyl-7-methyl-2-oxo-oxepanone <=> (3S)-6-Hydroxy-3-isopropenyl-heptanoate. (4S,7R)-4-Isopropenyl-7-methyl-2-oxo-oxepanone + H2O <=> (3S)-6-Hydroxy-3-isopropenyl-heptanoate (R06392, EC 3.1.1.83). Catalysed by epsilon-lactone hydrolase: EUBREC_2418.

[Modules complete in this genome]
  Pentose phosphate pathway, non-oxidative phase, fructose-6P => ribose-5P (M00007)
  Phosphate acetyltransferase-acetate kinase pathway, acetyl-CoA => acetate (M00579)
